pentachlorophenol degradation in Ectocarpus
Subsystem of 16bestgem Ectocarpus sp7, a genome-scale metabolic model of Ectocarpus. It holds 4 reactions and 23 genes.

reaction | equation | compartment | EC | gene rule | PMID
RXN-18405 | H+ + 2,3,5,6-tetrachlorohydroquinone + glutathione → 2,3,5-trichloro-6-(glutathion-S-yl)-hydroquinone + chloride | cytosol | - | (Ec_11_000530_1) or (Ec_00_008890_1) or (Ec_00_008380_1) or (Ec_13_000340_1) or (Ec_08_006630_1) or (Ec_13_002360_1) or (Ec_09_003160_1) or (Ec_18_001805_1) or (Ec_16_001680_1) or (Ec_27_000390_2) or (Ec_13_002370_1) or (Ec_00_008870_1) or (Ec_01_008030_1) or (Ec_06_008030_1) or (Ec_10_001330_1) or (Ec_00_008370_1) or (Ec_27_000390_4) or (Ec_27_000390_1) or (Ec_24_001030_1) or (Ec_27_000400_1) or (Ec_27_000390_3) or (Ec_00_000320_1) or (Ec_00_008360_1) | -
RXN-18406 | 2,3,5-trichloro-6-(glutathion-S-yl)-hydroquinone + glutathione → 2,3,6-trichlorohydroquinone + glutathione disulfide + H+ | cytosol | - | (Ec_01_008030_1) or (Ec_24_001030_1) | -
RXN-18407 | 2,3,6-trichlorohydroquinone + glutathione → 2,6-dichloro-3-(glutathion-S-yl)-hydroquinone + chloride | cytosol | - | (Ec_11_000530_1) or (Ec_00_008890_1) or (Ec_00_008380_1) or (Ec_13_000340_1) or (Ec_08_006630_1) or (Ec_13_002360_1) or (Ec_09_003160_1) or (Ec_18_001805_1) or (Ec_16_001680_1) or (Ec_27_000390_2) or (Ec_13_002370_1) or (Ec_00_008870_1) or (Ec_01_008030_1) or (Ec_06_008030_1) or (Ec_10_001330_1) or (Ec_00_008360_1) or (Ec_27_000390_4) or (Ec_27_000390_1) or (Ec_24_001030_1) or (Ec_27_000400_1) or (Ec_27_000390_3) or (Ec_00_000320_1) or (Ec_00_008370_1) | -
RXN-18403 | 2,6-dichloro-3-(glutathion-S-yl)-hydroquinone + glutathione → H+ + 2,6-dichlorohydroquinone + glutathione disulfide | cytosol | - | (Ec_01_008030_1) or (Ec_24_001030_1) | -

Genes: Ec_01_008030_1, Ec_24_001030_1, Ec_11_000530_1, Ec_00_008890_1, Ec_00_008380_1, Ec_13_000340_1, Ec_08_006630_1, Ec_13_002360_1, Ec_09_003160_1, Ec_18_001805_1, Ec_16_001680_1, Ec_27_000390_2, Ec_13_002370_1, Ec_00_008870_1, Ec_06_008030_1, Ec_10_001330_1, Ec_00_008370_1, Ec_27_000390_4, Ec_27_000390_1, Ec_27_000400_1, Ec_27_000390_3, Ec_00_000320_1, Ec_00_008360_1